SRR9219936.asm1 (Gibbons-Lab/2021_microbiome_course_data): Transport, extracellular
Organism: an organism or community that the file does not name
64 reactions and 77 genes.
The model file names no subsystems; reactions are grouped by the subsystem or pathway that their identifiers have in BiGG, VMH, KEGG or MetaCyc, so a group may be only a fragment of its pathway.

1. 4 aminobutyrate reversible transport in via proton symport (ABUTt2r)
   4-Aminobutanoate [extracellular space] + H+ [extracellular space] => 4-Aminobutanoate [cytosol] + H+ [cytosol]
   Genes: k141_1267_92

2. Acetaldehyde reversible transport (ACALDt)
   Acetaldehyde [extracellular space] <=> Acetaldehyde [cytosol]
   Genes: none (spontaneous)

3. N-acetyl-D-mannosamine transport via PTS (ACMANApts)
   N-Acetyl-D-mannosamine [extracellular space] + Phosphoenolpyruvate [cytosol] => N-Acetyl-D-mannosamine 6-phosphate [cytosol] + Pyruvate [cytosol]
   Genes: k141_1038_46 or k141_541_17

4. Acetate transporter (ACtr)
   Acetate [extracellular space] => Acetate [cytosol]
   Genes: k141_1209_76

5. 2 oxoglutarate reversible transport via symport (AKGt2r)
   2-Oxoglutarate [extracellular space] + H+ [extracellular space] => 2-Oxoglutarate [cytosol] + H+ [cytosol]
   Genes: k141_1561_39 or k141_168_5 or k141_454_24

6. L alanine reversible transport via proton symport (ALAt2r)
   L-Alanine [extracellular space] + H+ [extracellular space] => L-Alanine [cytosol] + H+ [cytosol]
   Genes: k141_1033_58 or k141_1209_73 or k141_781_59

7. Alanine-Sodium symporter (ALAt4)
   L-Alanine [extracellular space] + Sodium [extracellular space] => L-Alanine [cytosol] + Sodium [cytosol]
   Genes: k141_1209_73 or k141_232_57 or k141_781_59

8. L arganine reversible transport via proton symport (ARGt2r)
   L-Arginine [extracellular space] + H+ [extracellular space] => L-Arginine [cytosol] + H+ [cytosol]
   Genes: k141_1033_58 or k141_550_12 or k141_602_8

9. ARGtiDF (ARGt5r)
   L-Arginine [extracellular space] <=> L-Arginine [cytosol]
   Genes: k141_232_57

10. Benzoate transport (diffusion) (BZt)
   Benzoate [extracellular space] <=> Benzoate [cytosol]
   Genes: none (spontaneous)

11. Choline transport via proton symport (CHLt2)
   Choline [extracellular space] + H+ [extracellular space] => Choline [cytosol] + H+ [cytosol]
   Genes: k141_1054_5 or k141_1527_2 or k141_550_174

12. CO2 transporter via diffusion (CO2t)
   CO2 [extracellular space] <=> CO2 [cytosol]
   Genes: k141_308_1 (can also be spontaneous)

13. L cysteine reversible transport via proton symport (CYSt2r)
   L-Cysteine [extracellular space] + H+ [extracellular space] => L-Cysteine [cytosol] + H+ [cytosol]
   Genes: k141_1033_58 or k141_1625_68

14. Cytidine transport in via sodium symport (CYTDt4)
   Cytidine [extracellular space] + Sodium [extracellular space] => Cytidine [cytosol] + Sodium [cytosol]
   Genes: k141_1033_66 or k141_1488_1

15. Deoxyadenosine transport in via proton symport (DADNt2)
   Deoxyadenosine [extracellular space] + H+ [extracellular space] => Deoxyadenosine [cytosol] + H+ [cytosol]
   Genes: k141_1033_66 or k141_1488_1

16. Deoxycytidine transport in via proton symport (DCYTt2)
   Deoxycytidine [extracellular space] + H+ [extracellular space] => Deoxycytidine [cytosol] + H+ [cytosol]
   Genes: k141_1033_63 or k141_1033_66 or k141_1488_1

17. Deoxyguanosine transport in via proton symport (DGSNt2)
   Deoxyguanosine [extracellular space] + H+ [extracellular space] => Deoxyguanosine [cytosol] + H+ [cytosol]
   Genes: k141_1488_1

18. Deoxyinosine transport in via proton symport (DINSt2)
   Deoxyinosine [extracellular space] + H+ [extracellular space] => Deoxyinosine [cytosol] + H+ [cytosol]
   Genes: k141_1488_1

19. Deoxyribose transport via ABC system (DRIBabc)
   ATP [cytosol] + Deoxyribose [extracellular space] + H2O [cytosol] => ADP [cytosol] + Deoxyribose [cytosol] + H+ [cytosol] + Phosphate [cytosol]
   Genes: k141_590_2 and k141_590_3 and k141_590_4 and k141_590_5

20. Deoxyuridine transport in via proton symport (DURIt2)
   Deoxyuridine [extracellular space] + H+ [extracellular space] => Deoxyuridine [cytosol] + H+ [cytosol]
   Genes: k141_1033_66 or k141_1488_1

21. D lactate transport via proton symport (D_LACt2)
   H+ [extracellular space] + D-Lactate [extracellular space] => H+ [cytosol] + D-Lactate [cytosol]
   Genes: k141_1421_31

22. Ethanolamine transport via diffusion  extracellular (ETHAt)
   Ethanolamine [extracellular space] <=> Ethanolamine [cytosol]
   Genes: k141_374_64

23. Iron  II  transport (FE2t)
   Fe2+ [extracellular space] => Fe2+ [cytosol]
   Genes: k141_1037_12 or k141_232_19 or k141_654_47 or k141_6_63

24. Formate transport via diffusion (FORt)
   Formate [cytosol] => Formate [extracellular space]
   Genes: k141_308_29

25. Fructose transport via PEP:Pyr PTS (f6p generating) (FRUpts2)
   D-Fructose [extracellular space] + Phosphoenolpyruvate [cytosol] => D-Fructose 6-phosphate [cytosol] + Pyruvate [cytosol]
   Genes: k141_1033_69 or (k141_1004_62 and k141_1054_23) or (k141_6_98 and k141_6_99) or (k141_1004_61 and k141_936_82 and k141_936_83) or (k141_1004_62 and k141_1054_21 and k141_1054_23) or (k141_1004_64 and k141_1033_69 and k141_936_84) or (k141_936_82 and k141_936_83 and k141_936_84)

26. Fumarate transport via proton symport (2 H) (FUMt2_2)
   Fumarate [extracellular space] + 2 H+ [extracellular space] => Fumarate [cytosol] + 2 H+ [cytosol]
   Genes: k141_1218_35

27. D-glucose transport in via proton symport (GLCt2)
   D-Glucose [extracellular space] + H+ [extracellular space] => D-Glucose [cytosol] + H+ [cytosol]
   Genes: k141_1897_51 or k141_220_37

28. L glutamine reversible transport via proton symport (GLNt2r)
   L-Glutamine [extracellular space] + H+ [extracellular space] => L-Glutamine [cytosol] + H+ [cytosol]
   Genes: k141_1033_58

29. Glyceraldehyde facilitated diffusion (GLYALDt)
   D-Glyceraldehyde [extracellular space] <=> D-Glyceraldehyde [cytosol]
   Genes: k141_308_1 or k141_6_76

30. Glycolate transport via proton symport, reversible (GLYCLTt2r)
   Glycolate [extracellular space] + H+ [extracellular space] => Glycolate [cytosol] + H+ [cytosol]
   Genes: k141_1032_10 or k141_1421_31

31. Glycerol transport via channel (GLYCt)
   Glycerol [cytosol] <=> Glycerol [extracellular space]
   Genes: k141_308_1 or k141_6_76

32. Glycine reversible transport via proton symport (GLYt2r)
   Glycine [extracellular space] + H+ [extracellular space] => Glycine [cytosol] + H+ [cytosol]
   Genes: k141_1033_58 or k141_1209_73 or k141_654_31 or k141_781_59

33. Glycine transport via sodium symport (GLYt4)
   Glycine [extracellular space] + Sodium [extracellular space] => Glycine [cytosol] + Sodium [cytosol]
   Genes: k141_1209_73

34. Guanine transport (GUAt)
   Guanine [extracellular space] <=> Guanine [cytosol]
   Genes: k141_550_25

35. Guanine reversible transport via proton symport (GUAt2r)
   Guanine [extracellular space] + H+ [extracellular space] => Guanine [cytosol] + H+ [cytosol]
   Genes: k141_1032_70 or k141_220_3

36. H2O transport via diffusion (H2Ot)
   H2O [extracellular space] <=> H2O [cytosol]
   Genes: k141_220_37 or k141_308_1 or k141_6_76 (can also be spontaneous)

37. Hypoxanthine reversible transport via proton symport (HXANt2r)
   H+ [extracellular space] + Hypoxanthine [extracellular space] => H+ [cytosol] + Hypoxanthine [cytosol]
   Genes: k141_1032_70 or k141_220_3

38. L lysine reversible transport via proton symport (LYSt2r)
   H+ [extracellular space] + L-Lysine [extracellular space] => H+ [cytosol] + L-Lysine [cytosol]
   Genes: k141_1033_58

39. LYStiDF (LYSt5r)
   L-Lysine [extracellular space] <=> L-Lysine [cytosol]
   Genes: k141_1033_58 or k141_232_57

40. L lactate reversible transport via proton symport (L_LACt2r)
   H+ [extracellular space] + L-Lactate [extracellular space] => H+ [cytosol] + L-Lactate [cytosol]
   Genes: k141_1032_10 or k141_1421_31 or k141_602_49

41. Maltotetraose transport via ABC system (MALTTTRabc), EC 3.6.3
   ATP [cytosol] + H2O [cytosol] + Maltotetraose [extracellular space] => ADP [cytosol] + H+ [cytosol] + Maltotetraose [cytosol] + Phosphate [cytosol]
   Genes: k141_1637_22 and k141_1637_23 and k141_1637_24

42. Maltose transport in via proton symport (MALTt2)
   H+ [extracellular space] + Maltose [extracellular space] => H+ [cytosol] + Maltose [cytosol]
   Genes: k141_1209_112

43. Malate transport via proton symport (2 H) (MALt2_2)
   2 H+ [extracellular space] + L-Malate [extracellular space] => 2 H+ [cytosol] + L-Malate [cytosol]
   Genes: k141_1218_35

44. D mannose transport in via proton symport (MANt2)
   H+ [extracellular space] + D-Mannose [extracellular space] => H+ [cytosol] + D-Mannose [cytosol]
   Genes: k141_1209_112 or k141_1637_21 or k141_936_92

45. L methionine reversible transport via proton symport (METt2r)
   H+ [extracellular space] + L-Methionine [extracellular space] => H+ [cytosol] + L-Methionine [cytosol]
   Genes: k141_1033_58

46. Sodium transport (uniport) (NAt)
   Sodium [extracellular space] => Sodium [cytosol]
   Genes: k141_1637_59 or k141_220_37

47. Sodium proton antiporter  HNA is 11 (NAt3_1)
   H+ [extracellular space] + Sodium [cytosol] => H+ [cytosol] + Sodium [extracellular space]
   Genes: k141_1209_82 or k141_1488_99 or k141_1637_59 or k141_550_20

48. Ammonia reversible transport (NH4t)
   Ammonium [extracellular space] <=> Ammonium [cytosol]
   Genes: k141_550_46 or k141_6_76

49. Nmntp (NMNTP)
   H+ [extracellular space] + NMN [extracellular space] => H+ [cytosol] + NMN [cytosol]
   Genes: k141_168_24

50. Phosphate reversible transport via symport (PIt2r)
   H+ [extracellular space] + Phosphate [extracellular space] => H+ [cytosol] + Phosphate [cytosol]
   Genes: k141_1421_51 or k141_1897_81

51. Pantothenate reversible transport via proton symport (PNTOt2)
   H+ [extracellular space] + (R)-Pantothenate [extracellular space] => H+ [cytosol] + (R)-Pantothenate [cytosol]
   Genes: k141_1637_61

52. L proline reversible transport via proton symport (PROt2r)
   H+ [extracellular space] + L-Proline [extracellular space] => H+ [cytosol] + L-Proline [cytosol]
   Genes: k141_1033_58 or k141_1290_24 or k141_135_4 or k141_1511_43 or k141_1561_39 or k141_550_95

53. Na+/Proline-L symporter (PROt4)
   Sodium [extracellular space] + L-Proline [extracellular space] => Sodium [cytosol] + L-Proline [cytosol]
   Genes: k141_1290_24

54. Pyruvate transport in via proton symport (PYRt2)
   H+ [extracellular space] + Pyruvate [extracellular space] => H+ [cytosol] + Pyruvate [cytosol]
   Genes: k141_1897_81

55. Succinate transport via proton symport (SUCCt2r)
   H+ [extracellular space] + Succinate [extracellular space] => H+ [cytosol] + Succinate [cytosol]
   Genes: k141_1218_35 or k141_168_5 or k141_781_135

56. Thymidine transport in via sodium symport (THMDt4)
   Sodium [extracellular space] + Thymidine [extracellular space] => Sodium [cytosol] + Thymidine [cytosol]
   Genes: k141_1033_66 or k141_1488_1

57. Thymine reversible transport via facilated diffusion (THYMt)
   Thymine [extracellular space] <=> Thymine [cytosol]
   Genes: k141_550_25

58. Uracil transport via facilated diffusion (URAt)
   Uracil [extracellular space] <=> Uracil [cytosol]
   Genes: k141_374_16 or k141_550_25

59. Urea transport via facilitate diffusion (UREAt)
   Urea [extracellular space] <=> Urea [cytosol]
   Genes: k141_220_37 or k141_308_1 or k141_6_76

60. Uridine transport in via proton symport (URIt2)
   H+ [extracellular space] + Uridine [extracellular space] => H+ [cytosol] + Uridine [cytosol]
   Genes: k141_1033_63 or k141_1033_66 or k141_1488_1

61. D xylose reversible transport (XYLt)
   D-Xylose [extracellular space] <=> D-Xylose [cytosol]
   Genes: k141_1032_63 or (k141_1004_69 and k141_1054_21 and k141_1054_23)

62. Ornithine transport via diffusion (ORNt)
   Ornithine [extracellular space] <=> Ornithine [cytosol]
   Genes: k141_232_57

63. Putrescine/ornithine antiporter (PTRCORNt7)
   Ornithine [cytosol] + Putrescine [extracellular space] <=> Ornithine [extracellular space] + Putrescine [cytosol]
   Genes: k141_781_132

64. Orntithine reversible transport in via proton symport (ORNt2r)
   H+ [extracellular space] + Ornithine [extracellular space] => H+ [cytosol] + Ornithine [cytosol]
   Genes: k141_1033_58

Genes: k141_1267_92, k141_1038_46, k141_541_17, k141_1209_76, k141_1561_39, k141_168_5, k141_454_24, k141_1033_58, k141_1209_73, k141_781_59, k141_232_57, k141_550_12, k141_602_8, k141_1054_5, k141_1527_2, k141_550_174, k141_308_1, k141_1625_68, k141_1033_66, k141_1488_1, k141_1033_63, k141_590_2, k141_590_3, k141_590_4, k141_590_5, k141_1421_31, k141_374_64, k141_1037_12, k141_232_19, k141_654_47, k141_6_63, k141_308_29, k141_1033_69, k141_1004_62, k141_1054_23, k141_6_98, k141_6_99, k141_1004_61, k141_936_82, k141_936_83, k141_1054_21, k141_1004_64, k141_936_84, k141_1218_35, k141_1897_51, k141_220_37, k141_6_76, k141_1032_10, k141_654_31, k141_550_25, k141_1032_70, k141_220_3, k141_602_49, k141_1637_22, k141_1637_23, k141_1637_24, k141_1209_112, k141_1637_21, k141_936_92, k141_1637_59, k141_1209_82, k141_1488_99, k141_550_20, k141_550_46, k141_168_24, k141_1421_51, k141_1897_81, k141_1637_61, k141_1290_24, k141_135_4, k141_1511_43, k141_550_95, k141_781_132, k141_781_135, k141_374_16, k141_1032_63, k141_1004_69